Lactose and Galactose Uptake and Utilization in Bifidobacterium longum NCC2705
Subsystem of Bifidobacterium longum NCC2705 SEED model (ModelSEED/ProjectNotebooks), a genome-scale metabolic model of Bifidobacterium longum NCC2705. It holds 3 reactions and 5 genes.

- H2O + LACT <-> D-Glucose + Galactose in the cytosol. Lactose galactohydrolase (EC 3.2.1.108), encoded by (peg.1104) or (peg.234) or (peg.917).
- ATP + Galactose <-> ADP + D-Galactose 1-phosphate in the cytosol. ATP:D-galactose 1-phosphotransferase (EC 2.7.1.6), encoded by peg.1148.
- UTP + D-Galactose 1-phosphate <-> PPi + UDP-galactose in the cytosol. UTP:alpha-D-hexose-1-phosphate uridylyltransferase (EC 2.7.7.10), encoded by peg.1149.